# Cardiolipin Biosynthesis CL(22:6(4Z,7Z,10Z,13Z,16Z,19Z)/22:5(7Z,10Z,13Z,16Z,19Z)/16:1(9Z)/16:1(9Z)) (SMP0255557)

Organism: Homo sapiens
Category: Metabolite Pathway / Metabolic

## Summary
Cardiolipin (CL) is an important component of the inner mitochondrial membrane where it constitutes about 20% of the total lipid composition. It is essential for the optimal function of numerous enzymes that are involved in mitochondrial energy metabolism (Wikipedia). Cardiolipin biosynthesis occurs mainly in the mitochondria, but there also exists an alternative synthesis route for CDP-diacylglycerol that takes place in the endoplasmic reticulum. This second route may supplement this pathway. All membrane-localized enzymes are coloured dark green in the image. First, dihydroxyacetone phosphate (or glycerone phosphate) from glycolysis is used by the cytosolic enzyme glycerol-3-phosphate dehydrogenase [NAD(+)] to synthesize sn-glycerol 3-phosphate. Second, the mitochondrial outer membrane enzyme glycerol-3-phosphate acyltransferase esterifies an acyl-group to the sn-1 position of sn-glycerol 3-phosphate to form 1-acyl-sn-glycerol 3-phosphate (lysophosphatidic acid or LPA). Third, the enzyme 1-acyl-sn-glycerol-3-phosphate acyltransferase converts LPA into phosphatidic acid (PA or 1,2-diacyl-sn-glycerol 3-phosphate) by esterifying an acyl-group to the sn-2 position of the glycerol backbone. PA is then transferred to the inner mitochondrial membrane to continue cardiolipin synthesis. Fourth, magnesium-dependent phosphatidate cytidylyltransferase catalyzes the conversion of PA into CDP-diacylglycerol. Fifth, CDP-diacylglycerol--glycerol-3-phosphate 3-phosphatidyltransferase synthesizes phosphatidylglycerophosphate (PGP). Sixth, phosphatidylglycerophosphatase and protein-tyrosine phosphatase dephosphorylates PGP to form phosphatidylglycerol (PG). Last, cardiolipin synthase catalyzes the synthesis of cardiolipin by transferring a phosphatidyl group from a second CDP-diacylglycerol to PG. It requires a divalent metal cation cofactor.

## Proteins
Glycerol-3-phosphate dehydrogenase [NAD(+)], cytoplasmic (GPD1, P21695); 1-Acyl-sn-glycerol-3-phosphate acyltransferase epsilon (AGPAT5, Q9NUQ2); Phosphatidate cytidylyltransferase 2 (CDS2, O95674); CDP-diacylglycerol--glycerol-3-phosphate 3-phosphatidyltransferase, mitochondrial (PGS1, Q32NB8); Phosphatidylglycerophosphatase and protein-tyrosine phosphatase 1 (PTPMT1, Q8WUK0); Cardiolipin synthase (CRLS1, Q9UJA2); Glycerol-3-phosphate acyltransferase

## Genes in the diagram
GPAM

## Metabolites
CDP-DG(16:1(9Z)/16:1(9Z)); CDP-DG(22:6(4Z,7Z,10Z,13Z,16Z,19Z)/22:5(7Z,10Z,13Z,16Z,19Z)); Clupanodonoyl-CoA; Coenzyme A; Cytidine monophosphate; Cytidine triphosphate; Dihydroxyacetone phosphate; Docosahexaenoyl-CoA; Glycerol 3-phosphate; Hydrogen Ion; LysoPA(22:6(4Z,7Z,10Z,13Z,16Z,19Z)/0:0); NAD; NADH; PA(22:6(4Z,7Z,10Z,13Z,16Z,19Z)/22:5(7Z,10Z,13Z,16Z,19Z)); PG(16:0/16:0); PGP(22:6(4Z,7Z,10Z,13Z,16Z,19Z)/22:5(7Z,10Z,13Z,16Z,19Z)); Phosphate; Pyrophosphate; Water

## Reactions among these elements
1. Dihydroxyacetone phosphate + NADH => Glycerol 3-phosphate + NAD; catalysed by Glycerol-3-phosphate dehydrogenase [NAD(+)], cytoplasmic (GPD1)
2. Docosahexaenoyl-CoA + Glycerol 3-phosphate => Coenzyme A + LysoPA(22:6(4Z,7Z,10Z,13Z,16Z,19Z)/0:0); catalysed by Glycerol-3-phosphate acyltransferase (GPAM)
3. LysoPA(22:6(4Z,7Z,10Z,13Z,16Z,19Z)/0:0) + Clupanodonoyl-CoA => PA(22:6(4Z,7Z,10Z,13Z,16Z,19Z)/22:5(7Z,10Z,13Z,16Z,19Z)) + Coenzyme A; catalysed by 1-Acyl-sn-glycerol-3-phosphate acyltransferase epsilon (AGPAT5)
4. Cytidine triphosphate + PA(22:6(4Z,7Z,10Z,13Z,16Z,19Z)/22:5(7Z,10Z,13Z,16Z,19Z)) => Pyrophosphate + CDP-DG(22:6(4Z,7Z,10Z,13Z,16Z,19Z)/22:5(7Z,10Z,13Z,16Z,19Z)); catalysed by Phosphatidate cytidylyltransferase 2 (CDS2)
5. CDP-DG(22:6(4Z,7Z,10Z,13Z,16Z,19Z)/22:5(7Z,10Z,13Z,16Z,19Z)) + Glycerol 3-phosphate => PGP(22:6(4Z,7Z,10Z,13Z,16Z,19Z)/22:5(7Z,10Z,13Z,16Z,19Z)) + Cytidine monophosphate; catalysed by CDP-diacylglycerol--glycerol-3-phosphate 3-phosphatidyltransferase, mitochondrial (PGS1)

## References
PMID 16678169, PMID 21173190, PMID 22409430, PMID 16460752, PMID 24549054, PMID 7772607, PMID 14702039, PMID 17974005